AGORA2 Bacillus cereus BAG2X1 3: ROS detoxification
Organism: Bacillus cereus BAG2X1 3
3 reactions and 18 genes.

1. Superoxide Dismutase (SPODM), EC 1.15.1.1
   2 H+ + 2 superoxide → Hydrogen peroxide + O2  (cytosol)
   Genes: ICY_RS05025 or ICY_RS16215 or ICY_RS01960

2. hydrogen peroxide reductase (thioredoxin) (THIORDXi), EC 1.11.1.7
   Hydrogen peroxide + Reduced thioredoxin → 2 H2O + Oxidized thioredoxin  (cytosol)
   Genes: WP_000634900.1 or ICY_RS01595 or ICY_RS13370 or ICY_RS21320 or ICY_RS03800 or ICY_RS12910 or ICY_RS19495 or ICY_RS16620 or WP_000842728.1 or WP_001053277.1

3. Hydrogen-Peroxide:Hydrogen-Peroxide Oxidoreductase Ec:1.11.1.6 (r0010)
   2 Hydrogen peroxide → 2 H2O + O2  (cytosol)
   Genes: (ICY_RS26005 or WP_001069190.1 or ICY_RS10250 or ICY_RS17790 or WP_001003072.1) or (ICY_RS17790 or WP_001003072.1 or ICY_RS26005 or WP_001069190.1 or ICY_RS10250)

Genes: ICY_RS05025, ICY_RS16215, ICY_RS01960, WP_000634900.1, ICY_RS01595, ICY_RS13370, ICY_RS21320, ICY_RS03800, ICY_RS12910, ICY_RS19495, ICY_RS16620, WP_000842728.1, WP_001053277.1, ICY_RS26005, WP_001069190.1, ICY_RS10250, ICY_RS17790, WP_001003072.1